Generated from BioCyc Pathway/Genome Database (SystemsBioinformatics/pub-data): LEUSYN-PWY, BRANCHED-CHAIN-AA-SYN-PWY
Organism: an organism or community that the file does not name
5 reactions and 5 genes.

1. 2-ISOPROPYLMALATESYN-RXN, EC 2.3.3.13
   3-methyl-2-oxobutanoate + acetyl-CoA + H2O -> (2S)-2-isopropylmalate + CoA + H+  (CCO-CYTOSOL)
   Genes: BP0131
   Note: BIOCYC: 2-ISOPROPYLMALATESYN-RXN

2. 3-ISOPROPYLMALISOM-RXN
   2-isopropylmaleate + H2O <-> (2S)-2-isopropylmalate  (CCO-CYTOSOL)
   Genes: (BP1356) or (BP1481) or (BP1482)
   Note: BIOCYC: 3-ISOPROPYLMALISOM-RXN

3. 3-ISOPROPYLMALDEHYDROG-RXN
   (2R,3S)-3-isopropylmalate + NAD+ -> (2S)-2-isopropyl-3-oxosuccinate + NADH + H+  (CCO-CYTOSOL)
   Genes: BP1483
   Note: BIOCYC: 3-ISOPROPYLMALDEHYDROG-RXN

4. 2-Oxo-4-methyl-3-carboxypentanoate decarboxylation
   (2S)-2-isopropyl-3-oxosuccinate + H+ -> 4-methyl-2-oxopentanoate + CO2  (CCO-CYTOSOL)
   Note: BIOCYC: RXN-7800

5. 3-Isopropylmalate hydro-lyase
   (2R,3S)-3-isopropylmalate <-> 2-isopropylmaleate + H2O  (CCO-CYTOSOL)
   Genes: (BP1356) or (BP1481) or (BP1482)
   Note: BIOCYC: RXN-8991

Genes: BP0131, BP1483, BP1356, BP1481, BP1482